Terpenoid backbone biosynthesis - Cutibacterium acnes TypeIA2 P.acn33
KEGG pathway paz00900
Organism: Cutibacterium acnes TypeIA2 P.acn33 (Prokaryotes > Bacteria > Actinomycetota > Cutibacterium)
The steps and any description are KEGG's general ones. This genome's genes are matched to them by orthology.
Class: Metabolism > Metabolism of terpenoids and polyketides

Terpenoids, also known as isoprenoids, are a large class of natural products consisting of isoprene (C5) units. There are two biosynthetic pathways, the mevalonate pathway and the non-mevalonate pathway or the MEP/DOXP pathway, for the terpenoid building blocks: isopentenyl diphosphate (IPP) and dimethylallyl diphosphate (DMAPP). The action of prenyltransferases then generates higher-order building blocks: geranyl diphosphate (GPP), farsenyl diphosphate (FPP), and geranylgeranyl diphosphate (GGPP), which are the precursors of monoterpenoids (C10), sesquiterpenoids (C15), and diterpenoids (C20), respectively. Condensation of these building blocks gives rise to the precursors of sterols (C30) and carotenoids (C40). The MEP/DOXP pathway is absent in higher animals and fungi, but in green plants the MEP/DOXP and mevalonate pathways co-exist in separate cellular compartments. The MEP/DOXP pathway, operating in the plastids, is responsible for the formation of essential oil monoterpenes and linalyl acetate, some sesquiterpenes, diterpenes, and carotenoids and phytol. The mevalonate pathway, operating in the cytosol, gives rise to triterpenes, sterols, and most sesquiterpenes.

C5 isoprenoid biosynthesis, non-mevalonate pathway (module M00096, complete in this genome):
Step 1: D-Glyceraldehyde 3-phosphate + Pyruvate <=> 1-Deoxy-D-xylulose 5-phosphate. Pyruvate + D-Glyceraldehyde 3-phosphate <=> 1-Deoxy-D-xylulose 5-phosphate + CO2 (R05636, EC 2.2.1.7). Catalysed by 1-deoxy-D-xylulose-5-phosphate synthase: TIA2EST2_05195.
Step 2: 1-Deoxy-D-xylulose 5-phosphate => 2-C-Methyl-D-erythritol 4-phosphate. 2-C-Methyl-D-erythritol 4-phosphate + NADP+ <=> 1-Deoxy-D-xylulose 5-phosphate + NADPH + H+ (R05688, EC 1.1.1.267). Catalysed by 1-deoxy-D-xylulose-5-phosphate reductoisomerase: TIA2EST2_07485.
Step 3: 2-C-Methyl-D-erythritol 4-phosphate => 4-(Cytidine 5'-diphospho)-2-C-methyl-D-erythritol. 2-C-Methyl-D-erythritol 4-phosphate + CTP <=> 4-(Cytidine 5'-diphospho)-2-C-methyl-D-erythritol + Diphosphate (R05633, EC 2.7.7.60). Catalysed by 2-C-methyl-D-erythritol 4-phosphate cytidylyltransferase: TIA2EST2_01695.
Step 4: 4-(Cytidine 5'-diphospho)-2-C-methyl-D-erythritol => 2-Phospho-4-(cytidine 5'-diphospho)-2-C-methyl-D-erythritol. 4-(Cytidine 5'-diphospho)-2-C-methyl-D-erythritol + ATP <=> 2-Phospho-4-(cytidine 5'-diphospho)-2-C-methyl-D-erythritol + ADP (R05634, EC 2.7.1.148). Catalysed by 4-diphosphocytidyl-2-C-methyl-D-erythritol kinase: TIA2EST2_02555.
Step 5: 2-Phospho-4-(cytidine 5'-diphospho)-2-C-methyl-D-erythritol => 2-C-Methyl-D-erythritol 2,4-cyclodiphosphate. 2-Phospho-4-(cytidine 5'-diphospho)-2-C-methyl-D-erythritol <=> 2-C-Methyl-D-erythritol 2,4-cyclodiphosphate + CMP (R05637, EC 4.6.1.12). Catalysed by 2-C-methyl-D-erythritol 2,4-cyclodiphosphate synthase: ispF (TIA2EST2_01700).
Step 6: 2-C-Methyl-D-erythritol 2,4-cyclodiphosphate => 1-Hydroxy-2-methyl-2-butenyl 4-diphosphate. 2-C-Methyl-D-erythritol 2,4-cyclodiphosphate + 2 Reduced ferredoxin <=> 1-Hydroxy-2-methyl-2-butenyl 4-diphosphate + H2O + 2 Oxidized ferredoxin (R08689, EC 1.17.7.1). Catalysed by (E)-4-hydroxy-3-methylbut-2-enyl-diphosphate synthase: ispG (TIA2EST2_07465). Alternatively: 1-Hydroxy-2-methyl-2-butenyl 4-diphosphate + H2O + Oxidized flavodoxin <=> 2-C-Methyl-D-erythritol 2,4-cyclodiphosphate + Reduced flavodoxin (R10859, EC 1.17.7.3). Catalysed by (E)-4-hydroxy-3-methylbut-2-enyl-diphosphate synthase: ispG.
Step 7: 1-Hydroxy-2-methyl-2-butenyl 4-diphosphate => Isopentenyl diphosphate. 1-Hydroxy-2-methyl-2-butenyl 4-diphosphate + 2 Reduced ferredoxin + 2 H+ <=> Isopentenyl diphosphate + 2 Oxidized ferredoxin + H2O (R05884, EC 1.17.7.4). Catalysed by 4-hydroxy-3-methylbut-2-en-1-yl diphosphate reductase: ispH (TIA2EST2_02790).
Step 8: Isopentenyl diphosphate <=> Dimethylallyl diphosphate (R01123, EC 5.3.3.2). Catalysed by isopentenyl-diphosphate Delta-isomerase: TIA2EST2_10240.

C10-C20 isoprenoid biosynthesis, bacteria (module M00364, complete in this genome):
Step 1: Dimethylallyl diphosphate + Isopentenyl diphosphate => Geranyl diphosphate. Dimethylallyl diphosphate + Isopentenyl diphosphate <=> Diphosphate + Geranyl diphosphate (R01658, EC 2.5.1.1). Catalysed by geranylgeranyl diphosphate synthase, type I: TIA2EST2_03630.
Step 2: Geranyl diphosphate + Isopentenyl diphosphate => trans,trans-Farnesyl diphosphate. Geranyl diphosphate + Isopentenyl diphosphate <=> Diphosphate + trans,trans-Farnesyl diphosphate (R02003, EC 2.5.1.10). Catalysed by geranylgeranyl diphosphate synthase, type I: TIA2EST2_03630.
Step 3: trans,trans-Farnesyl diphosphate + Isopentenyl diphosphate => Geranylgeranyl diphosphate. trans,trans-Farnesyl diphosphate + Isopentenyl diphosphate <=> Diphosphate + Geranylgeranyl diphosphate (R02061, EC 2.5.1.29). Catalysed by geranylgeranyl diphosphate synthase, type I: TIA2EST2_03630.

Further reactions:
- Geranyl diphosphate + Isopentenyl diphosphate => 2-cis,6-trans-Farnesyl diphosphate. Geranyl diphosphate + Isopentenyl diphosphate <=> 2-cis,6-trans-Farnesyl diphosphate + Diphosphate (R08528, EC 2.5.1.68). Catalysed by short-chain Z-isoprenyl diphosphate synthase: TIA2EST2_02755.
- 1-Hydroxy-2-methyl-2-butenyl 4-diphosphate => Dimethylallyl diphosphate. Dimethylallyl diphosphate + 2 Oxidized ferredoxin + H2O <=> 1-Hydroxy-2-methyl-2-butenyl 4-diphosphate + 2 Reduced ferredoxin + 2 H+ (R08210, EC 1.17.7.4). Catalysed by 4-hydroxy-3-methylbut-2-en-1-yl diphosphate reductase: ispH.

Compounds on the reference map, across all species:
Pyruvate; Acetyl-CoA; D-Glyceraldehyde 3-phosphate; Isopentenyl diphosphate; Dimethylallyl diphosphate; Acetoacetyl-CoA; Geranyl diphosphate; Geranylgeranyl diphosphate; (S)-3-Hydroxy-3-methylglutaryl-CoA; (R)-Mevalonate; trans,trans-Farnesyl diphosphate; (R)-5-Phosphomevalonate; (2E,6E)-Farnesol; (R)-5-Diphosphomevalonate; all-trans-Hexaprenyl diphosphate; cis-1,4-Polyisoprene; 2-trans,6-trans-Farnesal; all-trans-Nonaprenyl diphosphate; all-trans-Octaprenyl diphosphate; all-trans-Heptaprenyl diphosphate; Protein C-terminal S-farnesyl-L-cysteine; di-trans,poly-cis-Undecaprenyl diphosphate; Protein C-terminal S-farnesyl-L-cysteine methyl ester; Phytyl diphosphate; ditrans,polycis-Polyprenyl diphosphate; Polyprenol; 2-C-Methyl-D-erythritol 4-phosphate; 4-(Cytidine 5'-diphospho)-2-C-methyl-D-erythritol; 2-Phospho-4-(cytidine 5'-diphospho)-2-C-methyl-D-erythritol; 1-Deoxy-D-xylulose 5-phosphate; 2-C-Methyl-D-erythritol 2,4-cyclodiphosphate; 1-Hydroxy-2-methyl-2-butenyl 4-diphosphate; Isoprene; 2-cis,6-trans-Farnesyl diphosphate; all-trans-Decaprenyl diphosphate; trans,octacis-Decaprenyl diphosphate; Farnesylcysteine; 2-cis,6-cis-Farnesyl diphosphate; tritrans,heptacis-Undecaprenyl diphosphate; trans,polycis-Polyprenyl diphosphate; S-Farnesyl protein; trans,trans-Farnesyl phosphate; Isopentenyl phosphate; (R)-Mevalonate 3-phosphate; (R)-Mevalonate 3,5-bisphosphate; trans-Anhydromevalonate 5-phosphate

Modules complete in this genome:
- C10-C20 isoprenoid biosynthesis, bacteria (M00364)
- C10-C20 isoprenoid biosynthesis, archaea (M00365)
- C5 isoprenoid biosynthesis, non-mevalonate pathway (M00096)

Related pathways:
- Glycolysis / Gluconeogenesis; Ubiquinone and other terpenoid-quinone biosynthesis; Cysteine and methionine metabolism
